Fatty acid oxidation in Bacillus cereus G9241
Subsystem of AGORA2 Bacillus cereus G9241, a genome-scale metabolic model of Bacillus cereus G9241, version 2.01. It holds 15 reactions and 27 genes.

- Acetyl-CoA + Butanoyl-CoA <-> 3-Oxohexanoyl-CoA + CoA in the cytosol. acetyl-CoA C-acyltransferase (butanoyl-CoA) (r) (EC 2.3.1.16), encoded by AQ16_RS13820 or (AQ16_RS22780 or AQ16_RS20650 or AQ16_RS15350) or (AQ16_RS20650 or AQ16_RS15350 or WP_002194593.1 or AQ16_RS22780 or WP_002194058.1 or WP_001206342.1 or WP_000047986.1). MetaNetX MNXR343.
- Acetyl-CoA + Hexanoyl-CoA (n-C6:0CoA) <-> 3-Oxooctanoyl-CoA + CoA in the cytosol. acetyl-CoA C-acyltransferase (hexanoyl-CoA) (r) (EC 2.3.1.16), encoded by AQ16_RS13820 or (AQ16_RS22780 or AQ16_RS15350 or AQ16_RS20650). MetaNetX MNXR344.
- Acetyl-CoA + Octanoyl-CoA (n-C8:0CoA) <-> 3-Oxodecanoyl-CoA + CoA in the cytosol. acetyl-CoA C-acyltransferase (octanoyl-CoA) (r) (EC 2.3.1.16), encoded by AQ16_RS13820 or (AQ16_RS20650 or AQ16_RS15350 or AQ16_RS22780). MetaNetX MNXR345.
- Acetyl-CoA + Decanoyl-CoA (n-C10:0CoA) <-> 3-Oxododecanoyl-CoA + CoA in the cytosol. acetyl-CoA C-acyltransferase (decanoyl-CoA) (r) (EC 2.3.1.16), encoded by AQ16_RS13820 or (AQ16_RS15350 or AQ16_RS20650 or AQ16_RS22780). MetaNetX MNXR346.
- Acetyl-CoA + Dodecanoyl-CoA (n-C12:0CoA) <-> 3-Oxotetradecanoyl-CoA + CoA in the cytosol. acetyl-CoA C-acyltransferase (dodecanoyl-CoA) (r) (EC 2.3.1.16), encoded by AQ16_RS13820 or (AQ16_RS20650 or AQ16_RS15350 or AQ16_RS22780). MetaNetX MNXR347.
- Acetyl-CoA + Tetradecanoyl-CoA (n-C14:0CoA) <-> 3-oxopalmitoyl-CoA(4-) + CoA in the cytosol. acetyl-CoA C-acyltransferase (tetradecanoyl-CoA) (r) (EC 2.3.1.16), encoded by AQ16_RS13820 or (AQ16_RS22780 or AQ16_RS20650 or AQ16_RS15350). MetaNetX MNXR348.
- H2O + O-Acylcarnitine <-> R total + L-Carnitine + H+ in the cytosol. O-Acylcarnitine acylhydrolase, encoded by AQ16_RS23990.
- Acetyl-CoA + ATP + Bicarbonate -> ADP + H+ + Malonyl-CoA + phosphate in the cytosol. Acetyl Coenzyme A Carboxylase (EC 6.4.1.2), encoded by WP_001980417.1 or (AQ16_RS10650 or AQ16_RS10125). Rhea 11311; KEGG R00742; MetaNetX MNXR95219.
- acyl carrier protein + Malonyl-CoA <-> CoA + Malonyl-[acyl-carrier protein] in the cytosol. Malonyl Coenzyme A-Acp Transacylase (EC 2.3.1.85), encoded by WP_001980556.1 or AQ16_RS21540. MetaNetX MNXR35619.
- Malonate + Acetyl-ACP <-> Acetate + Malonyl-[acyl-carrier protein] in the cytosol. acetyl-[acyl-carrier-protein]: malonateS-[acyl-carrier-protein]transferase, encoded by WP_000581400.1.
- acyl carrier protein + Acetyl-CoA <-> Acetyl-ACP + CoA in the cytosol. Acetyl Coenzyme A Acp Transacylase (EC 2.3.1.38), encoded by (AQ16_RS03895 or AQ16_RS07005 or AQ16_RS03375) and AQ16_RS07000. MetaNetX MNXR35617.
- (S)-3-Hydroxyacyl-CoA + NAD+ <-> 3-Oxoacyl-CoA + H+ + NADH in the cytosol. (3S)-3-Hydroxyacyl-CoA:NAD+ oxidoreductase, encoded by WP_001974397.1 or AQ16_RS15345.
- NADP+ + (R)-3-Hydroxyacyl-CoA <-> 3-Oxoacyl-CoA + H+ + NADPH in the cytosol. (3R)-3-Hydroxyacyl-CoA:NADP+ oxidoreductase, encoded by WP_000250412.1 or AQ16_RS06265.
- 3-Hydroxybutanoyl-CoA + NADP+ <-> Acetoacetyl-CoA + 2 H+ + NADPH in the cytosol. (S)-3-Hydroxybutanoyl-CoA:NADP+ oxidoreductase, encoded by WP_002194873.1 or AQ16_RS13825.
- O2 + Palmitoyl-CoA (n-C16:0CoA) + All-trans-Retinol -> Retinyl Palmitate + CoA + H2O in the cytosol. Palmitoyl-CoA:retinol O-acyltransferase, encoded by AQ16_RS13605 or WP_000067215.1.